iOR363 (SystemsBioinformatics/ecmtool): Exchange and demand reactions
Organism: an organism or community that the file does not name
13 reactions.

Boundary reactions, cytoplasm, both ways: ala-L; asp-L; co2; glu-L; h; h2o; n2; o2; pi; succ; arg-L; orn; inost.